Organism: Homo sapiens
Category: Metabolic

## Description
A triglyceride (TG, triacylglycerol, TAG, or triacylglyceride) is an ester derived from glycerol and three fatty acids. Triglycerides are the main constituents of body fat in humans and other animals, as well as vegetable fat. They are also present in the blood to enable the bidirectional transference of adipose fat and blood glucose from the liver, and are a major component of human skin oils. (Wikipedia) De novo biosynthesis of triglycerides is also known as the phosphatidic acid pathway, and it is mainly associated with the liver and adipose tissue. All membrane-localized enzymes are coloured dark green in the image. First, dihydroxyacetone phosphate (or glycerone phosphate) from glycolysis is used by the cytosolic enzyme glycerol-3-phosphate dehydrogenase [NAD(+)] to synthesize sn-glycerol 3-phosphate. Second, the mitochondrial outer membrane enzyme glycerol-3-phosphate acyltransferase esterifies an acyl-group to the sn-1 position of sn-glycerol 3-phosphate to form 1-acyl-sn-glycerol 3-phosphate (lysophosphatidic acid or LPA). The next three steps are localized to the endoplasmic reticulum membrane. The enzyme 1-acyl-sn-glycerol-3-phosphate acyltransferase converts LPA into phosphatidic acid (1,2-diacyl-sn-glycerol 3-phosphate) by esterifying an acyl-group to the sn-2 position of the glycerol backbone. Next, magnesium-dependent phosphatidate phosphatase catalyzes the conversion of phosphatidic acid into diacylglycerol. Last, the enzyme diacylglycerol O-acyltransferase synthesizes triacylglycerol from diacylglycerol and a fatty acyl-CoA.

## Steps
1. NADH + Dihydroxyacetone phosphate + Hydrogen Ion => NAD + Glycerol 3-phosphate; enzyme: Glycerol-3-phosphate dehydrogenase [NAD(+)], cytoplasmic (GPD1)
2. Octanoyl-CoA + Glycerol 3-phosphate => Coenzyme A + LPA(8:0/0:0); enzyme: Glycerol-3-phosphate acyltransferase 1, mitochondrial (GPAM)
3. LPA(8:0/0:0) + Isododecanoyl-CoA => Coenzyme A + PA(8:0/i-12:0); enzyme: 1-acyl-sn-glycerol-3-phosphate acyltransferase alpha (AGPAT1)
4. Water + PA(8:0/i-12:0) => DG(8:0/i-12:0/0:0) + Phosphate; enzyme: Phosphatidate phosphatase LPIN1 (LPIN1)
5. Isoheneicosanoyl-CoA + DG(8:0/i-12:0/0:0) => Coenzyme A + TG(8:0/i-12:0/i-21:0); enzyme: Diacylglycerol O-acyltransferase 1 (DGAT1)

## Linked pathways
Glycolysis via Dihydroxyacetone phosphate

## Proteins
Glycerol-3-phosphate acyltransferase 1, mitochondrial (GPAM, Q9HCL2); Glycerol-3-phosphate dehydrogenase [NAD(+)], cytoplasmic (GPD1, P21695); 1-acyl-sn-glycerol-3-phosphate acyltransferase alpha (AGPAT1, Q99943); Diacylglycerol O-acyltransferase 1 (DGAT1, O75907); Phosphatidate phosphatase LPIN1 (LPIN1, Q14693)

## Metabolites
Coenzyme A; DG(8:0/i-12:0/0:0); Dihydroxyacetone phosphate; Glycerol 3-phosphate; Hydrogen Ion; Isododecanoyl-CoA; Isoheneicosanoyl-CoA; LPA(8:0/0:0); NAD; NADH; Octanoyl-CoA; PA(8:0/i-12:0); Phosphate; TG(8:0/i-12:0/i-21:0); Water

## References
PMID 18238778, PMID 21873652, PMID 16214399, PMID 8944226, PMID 24549054, PMID 7772607, PMID 14702039, PMID 17974005

Pathway: De Novo Triacylglycerol Biosynthesis TG(8:0/i-12:0/i-21:0) (SMP0037543, PW038446)